One subsystem of Path2Models BMID000000140981, a genome-scale metabolic model of Nautilia profundicola (strain ATCC BAA-1463 / DSM 18972 / AmH): 1 reaction and 1 gene.
The model assigns no subsystems; reactions are grouped by the KEGG pathway of their KEGG reaction, so a group may be only a fragment of its pathway. Arrows are two-way because the pipeline did not curate directions.

reaction | equation | compartment | EC | gene rule | PMID
Palmitoyl-CoA hydrolase | H2O + palmitoyl-CoA <-> H(+) + palmitate + CoA | intracellular | 3.1.2.2, 3.1.2.22 | NAMH_1365 | -

Subsystem: Fatty acid elongation